Cardiolipin Biosynthesis CL(20:3(11Z,14Z,17Z)/18:1(9Z)/14:0/22:5(4Z,7Z,10Z,13Z,16Z)) (SMP0240702)

Organism: Homo sapiens
Category: Metabolite Pathway / Metabolic

Summary:
Cardiolipin (CL) is an important component of the inner mitochondrial membrane where it constitutes about 20% of the total lipid composition. It is essential for the optimal function of numerous enzymes that are involved in mitochondrial energy metabolism (Wikipedia). Cardiolipin biosynthesis occurs mainly in the mitochondria, but there also exists an alternative synthesis route for CDP-diacylglycerol that takes place in the endoplasmic reticulum. This second route may supplement this pathway. All membrane-localized enzymes are coloured dark green in the image. First, dihydroxyacetone phosphate (or glycerone phosphate) from glycolysis is used by the cytosolic enzyme glycerol-3-phosphate dehydrogenase [NAD(+)] to synthesize sn-glycerol 3-phosphate. Second, the mitochondrial outer membrane enzyme glycerol-3-phosphate acyltransferase esterifies an acyl-group to the sn-1 position of sn-glycerol 3-phosphate to form 1-acyl-sn-glycerol 3-phosphate (lysophosphatidic acid or LPA). Third, the enzyme 1-acyl-sn-glycerol-3-phosphate acyltransferase converts LPA into phosphatidic acid (PA or 1,2-diacyl-sn-glycerol 3-phosphate) by esterifying an acyl-group to the sn-2 position of the glycerol backbone. PA is then transferred to the inner mitochondrial membrane to continue cardiolipin synthesis. Fourth, magnesium-dependent phosphatidate cytidylyltransferase catalyzes the conversion of PA into CDP-diacylglycerol. Fifth, CDP-diacylglycerol--glycerol-3-phosphate 3-phosphatidyltransferase synthesizes phosphatidylglycerophosphate (PGP). Sixth, phosphatidylglycerophosphatase and protein-tyrosine phosphatase dephosphorylates PGP to form phosphatidylglycerol (PG). Last, cardiolipin synthase catalyzes the synthesis of cardiolipin by transferring a phosphatidyl group from a second CDP-diacylglycerol to PG. It requires a divalent metal cation cofactor.

Reactions among these elements:
1. Dihydroxyacetone phosphate + NADH => Glycerol 3-phosphate + NAD; catalyst: Glycerol-3-phosphate dehydrogenase [NAD(+)], cytoplasmic (GPD1)

Proteins:
Glycerol-3-phosphate dehydrogenase [NAD(+)], cytoplasmic (GPD1, P21695); 1-Acyl-sn-glycerol-3-phosphate acyltransferase epsilon (AGPAT5, Q9NUQ2); Phosphatidate cytidylyltransferase 2 (CDS2, O95674); CDP-diacylglycerol--glycerol-3-phosphate 3-phosphatidyltransferase, mitochondrial (PGS1, Q32NB8); Phosphatidylglycerophosphatase and protein-tyrosine phosphatase 1 (PTPMT1, Q8WUK0); Cardiolipin synthase (CRLS1, Q9UJA2); Glycerol-3-phosphate acyltransferase

Genes in the diagram:
GPAM

Metabolites:
Coenzyme A; Cytidine monophosphate; Cytidine triphosphate; Dihydroxyacetone phosphate; Eicosatrienoyl-CoA; Glycerol 3-phosphate; Hydrogen Ion; NAD; NADH; Oleoyl-CoA; PG(16:0/16:0); Phosphate; Pyrophosphate; Water

References:
PMID 16678169, PMID 21173190, PMID 22409430, PMID 16460752, PMID 24549054, PMID 7772607, PMID 14702039, PMID 17974005